One subsystem of AGORA2 Escherichia coli str clone D i14, a genome-scale metabolic model of Escherichia coli str clone D i14, version 2.01: 14 reactions and 14 genes.

reaction | equation | compartment | EC | gene rule | PMID
4-amino-5-hydroxymethyl-2-methylpyrimidine synthetase | 5-amino-1-(5-phospho-D-ribosyl)imidazole + H2O -> 4-Amino-5-hydroxymethyl-2-methylpyrimidine + glycolaldehyde + 0.5 O2 + phosphate | cytosol | - | I14_RS22400 | -
hydroxymethylpyrimidine kinase (ATP) | 4-Amino-5-hydroxymethyl-2-methylpyrimidine + ATP -> 4-Amino-2-methyl-5-phosphomethylpyrimidine + ADP + H+ | cytosol | 2.7.1.49 | I14_RS12100 | -
phosphomethylpyrimidine kinase | 4-Amino-2-methyl-5-phosphomethylpyrimidine + ATP -> 2-Methyl-4-amino-5-hydroxymethylpyrimidine diphosphate + ADP | cytosol | 2.7.4.7 | 885275.3.2328_18.peg | -
thiamine-phosphate diphosphorylase | 2-Methyl-4-amino-5-hydroxymethylpyrimidine diphosphate + 4-Methyl-5-(2-phosphoethyl)-thiazole + H+ -> Diphosphate + Thiamin monophosphate | cytosol | 2.5.1.3 | I14_RS22395 | -
Thiamin Phosphatase | H2O + Thiamin monophosphate -> phosphate + Thiamin | cytosol | 3.1.3.1, 3.1.3.100, 3.1.3.2 | - | -
thiamine kinase | ATP + Thiamin -> ADP + H+ + Thiamin monophosphate | cytosol | 2.7.1.89 | I14_RS06225 | -
thiamine-phosphate kinase | ATP + Thiamin monophosphate -> ADP + Thiamine diphosphate | cytosol | 2.7.4.16 | I14_RS02465 | -
Thiamine-phosphate diphosphorylase | 2-Methyl-4-amino-5-hydroxymethylpyrimidine diphosphate + 4-Methyl-5-[2-(phosphonooxy)ethyl]-1,3-thiazole-2-carboxylate + 2 H+ <-> CO2 + Diphosphate + Thiamin monophosphate | cytosol | - | 885275.3.4342_5.peg | -
4-amino-2-methyl-5-phosphomethylpyrimidine synthetase | 5-amino-1-(5-phospho-D-ribosyl)imidazole + H2O + NAD+ -> 4-Amino-2-methyl-5-phosphomethylpyrimidine + 2 Formate + 3 H+ + NADH | cytosol | - | - | -
4-amino-2-methyl-5-phosphomethylpyrimidine synthetase | 5-amino-1-(5-phospho-D-ribosyl)imidazole + S-Adenosyl-L-methionine -> 4-Amino-2-methyl-5-phosphomethylpyrimidine + carbon monoxide + 5-Deoxyadenosine + Formate + 2 H+ + L-methionine | cytosol | - | 885275.3.4343_16.peg | -
hydroxyethylthiazole kinase | 4-Methyl-5-(2-hydroxyethyl)-thiazole + ATP -> 4-Methyl-5-(2-phosphoethyl)-thiazole + ADP + H+ | cytosol | 2.7.1.50 | I14_RS12105 | -
tRNA uracil 4-sulfurtransferase | Adenylyl-[ThiS protein] + S-sulfanylcysteine-[IscS protein] + NADPH <-> AMP + HS-[IscS protein] + NADP+ + Thiocarboxy-[ThiS protein] | cytosol | - | 885275.3.495_15.peg | -
Thiazole synthase | 1-deoxy-D-xylulose 5-phosphate + Iminoglycine + Thiocarboxy-[ThiS protein] <-> 2-[(2R,5Z)-2-Carboxy-4-methylthiazol-5(2H)-ylidene]ethyl phosphate + 2 H2O + H+ + [ThiS protein] | cytosol | - | 885275.3.4339.peg | -
thiazole phosphate synthesis | ATP + L-cysteine + 1-deoxy-D-xylulose 5-phosphate + L-tyrosine -> 4-Hydroxy-benzyl alcohol + 4-Methyl-5-(2-phosphoethyl)-thiazole + L-alanine + AMP + CO2 + H2O + H+ + Diphosphate | cytosol | - | I14_RS22385 and unknown genes and I14_RS22380 and I14_RS22390 | -

Subsystem: Thiamine metabolism